Cardiolipin Biosynthesis CL(a-13:0/i-12:0/i-15:0/a-25:0) (SMP0045423, PW046329)

Organism: Homo sapiens
Category: Disease

Reactions and transport
1. NADH + Dihydroxyacetone phosphate + Hydrogen Ion => NAD + Glycerol 3-phosphate; enzyme: Glycerol-3-phosphate dehydrogenase [NAD(+)], cytoplasmic (GPD1)
2. Anteisotridecanoyl-CoA + Glycerol 3-phosphate => Coenzyme A + LPA(a-13:0/0:0); enzyme: Glycerol-3-phosphate acyltransferase 1, mitochondrial (GPAM)
3. Isododecanoyl-CoA + LPA(a-13:0/0:0) => Coenzyme A + PA(a-13:0/i-12:0); enzyme: 1-acyl-sn-glycerol-3-phosphate acyltransferase epsilon (AGPAT5)
4. PA(a-13:0/i-12:0) + Cytidine triphosphate => CDP-DG(a-13:0/i-12:0) + Pyrophosphate; enzyme: Phosphatidate cytidylyltransferase 2 (CDS2); EC 2.7.7.41
5. CDP-DG(a-13:0/i-12:0) + Glycerol 3-phosphate => Cytidine monophosphate + PGP(a-13:0/i-12:0); enzyme: CDP-diacylglycerol--glycerol-3-phosphate 3-phosphatidyltransferase, mitochondrial (PGS1); EC 2.7.8.5
6. Water + PGP(a-13:0/i-12:0) => PG(a-13:0/i-12:0) + Phosphate; enzyme: Phosphatidylglycerophosphatase and protein-tyrosine phosphatase 1 (PTPMT1)
7. CDP-DG(i-15:0/a-25:0) + PG(a-13:0/i-12:0) => Cytidine monophosphate + CL(a-13:0/i-12:0/i-15:0/a-25:0); enzyme: Cardiolipin synthase (CRLS1)

Linked pathways
Glycolysis via Dihydroxyacetone phosphate

Proteins
Phosphatidate cytidylyltransferase 2 (CDS2, O95674); Cardiolipin synthase (CRLS1, Q9UJA2); CDP-diacylglycerol--glycerol-3-phosphate 3-phosphatidyltransferase, mitochondrial (PGS1, Q32NB8); Glycerol-3-phosphate acyltransferase 1, mitochondrial (GPAM, Q9HCL2); Glycerol-3-phosphate dehydrogenase [NAD(+)], cytoplasmic (GPD1, P21695); Phosphatidylglycerophosphatase and protein-tyrosine phosphatase 1 (PTPMT1, Q8WUK0); 1-acyl-sn-glycerol-3-phosphate acyltransferase epsilon (AGPAT5, Q9NUQ2)

Metabolites
Anteisotridecanoyl-CoA; CDP-DG(a-13:0/i-12:0); CDP-DG(i-15:0/a-25:0); CL(a-13:0/i-12:0/i-15:0/a-25:0); Coenzyme A; Cytidine monophosphate; Cytidine triphosphate; Dihydroxyacetone phosphate; Glycerol 3-phosphate; Hydrogen Ion; Isododecanoyl-CoA; LPA(a-13:0/0:0); NAD; NADH; PA(a-13:0/i-12:0); PG(a-13:0/i-12:0); PGP(a-13:0/i-12:0); Phosphate; Pyrophosphate; Water

Description
Cardiolipin (CL) is an important component of the inner mitochondrial membrane where it constitutes about 20% of the total lipid composition. It is essential for the optimal function of numerous enzymes that are involved in mitochondrial energy metabolism. (Wikipedia) Cardiolipin biosynthesis occurs mainly in the mitochondria, but there also exists an alternative synthesis route for CDP-diacylglycerol that takes place in the endoplasmic reticulum. This second route may supplement this pathway. All membrane-localized enzymes are coloured dark green in the image. First, dihydroxyacetone phosphate (or glycerone phosphate) from glycolysis is used by the cytosolic enzyme glycerol-3-phosphate dehydrogenase [NAD(+)] to synthesize sn-glycerol 3-phosphate. Second, the mitochondrial outer membrane enzyme glycerol-3-phosphate acyltransferase esterifies an acyl-group to the sn-1 position of sn-glycerol 3-phosphate to form 1-acyl-sn-glycerol 3-phosphate (lysophosphatidic acid or LPA). Third, the enzyme 1-acyl-sn-glycerol-3-phosphate acyltransferase converts LPA into phosphatidic acid (PA or 1,2-diacyl-sn-glycerol 3-phosphate) by esterifying an acyl-group to the sn-2 position of the glycerol backbone. PA is then transferred to the inner mitochondrial membrane to continue cardiolipin synthesis. Fourth, magnesium-dependent phosphatidate cytidylyltransferase catalyzes the conversion of PA into CDP-diacylglycerol. Fifth, CDP-diacylglycerol--glycerol-3-phosphate 3-phosphatidyltransferase synthesizes phosphatidylglycerophosphate (PGP). Sixth, phosphatidylglycerophosphatase and protein-tyrosine phosphatase dephosphorylates PGP to form phosphatidylglycerol (PG). Last, cardiolipin synthase catalyzes the synthesis of cardiolipin by transferring a phosphatidyl group from a second CDP-diacylglycerol to PG. It requires a divalent metal cation cofactor. Newly synthesized cardiolipins undergo remodeling, a process carried out by the enzyme tafazzin. A mutated tafazzin gene disrupts this post-synthetic remodeling and causes Barth syndrome (BTHS), an X-linked human disease (PMID: 16973164). BTHS patients seem to lack acyl specificity and consequently, many potential cardiolipin species can exist (PMID: 16226238).

References
PMID 16678169, PMID 21173190, PMID 22409430, PMID 18238778, PMID 16460752, PMID 24549054, PMID 7772607, PMID 14702039, PMID 17974005